NT5072 (franciscozorrilla/melanie_screen_GEMs): Folate Metabolism
Organism: an organism or community that the file does not name
18 reactions and 12 genes.
The model file names no subsystems; reactions are grouped by the subsystem or pathway that their identifiers have in BiGG, VMH, KEGG or MetaCyc, so a group may be only a fragment of its pathway.

1. Formimidoyltransferase cyclodeaminase reversible (FTCD), EC 4.3.1.4
   2 H+ + 5forthf c → 5,10-Methenyltetrahydrofolate + Ammonium  (cytosol)

2. Methenyltetrahydrofolate cyclohydrolase (MTHFC), EC 3.5.4.9
   H2O + 5,10-Methenyltetrahydrofolate ⇌ 10-Formyltetrahydrofolate + H+  (cytosol)
   Genes: NZ_JVGP01000008_1_81 or NZ_JVGP01000012_1_73 or NZ_JVGP01000037_1_150

3. Methylenetetrahydrofolate dehydrogenase (NADP) (MTHFD), EC 1.5.1.5
   5,10-Methylenetetrahydrofolate + NADP+ ⇌ 5,10-Methenyltetrahydrofolate + NADPH  (cytosol)
   Genes: NZ_JVGP01000012_1_73

4. Tetrahydrofolate aminomethyltransferase (THFAT), EC 2.1.2.10
   H2O + 5,10-Methenyltetrahydrofolate → 5-Formyltetrahydrofolate + H+  (cytosol)
   Genes: NZ_JVGP01000037_1_120

5. Aminomethyltransferase (FOMETRi), EC 2.1.2.10
   5-Formyltetrahydrofolate + H+ → H2O + 5,10-Methenyltetrahydrofolate  (cytosol)
   Genes: NZ_JVGP01000003_1_8

6. 5 formethyltetrahydrofolate cyclo ligase (FTHFCL), EC 6.3.3.2
   5-Formyltetrahydrofolate + ATP → ADP + 5,10-Methenyltetrahydrofolate + Phosphate  (cytosol)
   Genes: NZ_JVGP01000003_1_8

7. 5-Formyltetrahydrofolate (GLUFT), EC 2.1.2.5
   5-Formyltetrahydrofolate + L-Glutamate + H+ → 5,6,7,8-Tetrahydrofolate + N-Formyl-L-glutamate  (cytosol)
   Genes: NZ_JVGP01000008_1_82

8. Formate-tetrahydrofolate ligase (FTHFLi), EC 6.3.4.3
   ATP + Formate + 5,6,7,8-Tetrahydrofolate → 10-Formyltetrahydrofolate + ADP + Phosphate  (cytosol)
   Genes: NZ_JVGP01000008_1_80

9. Formimidoyltransferase cyclodeaminase (GLUFORT), EC 4.3.1.4
   L-Glutamate + 5forthf c ⇌ H+ + 5,6,7,8-Tetrahydrofolate + N-Formimidoyl-L-glutamate  (cytosol)
   Genes: NZ_JVGP01000008_1_82

10. Glycine Cleavage System (GLYCL), EC 2.1.2.10
   Glycine + NAD+ + 5,6,7,8-Tetrahydrofolate → CO2 + 5,10-Methylenetetrahydrofolate + NADH + Ammonium  (cytosol)
   Genes: NZ_JVGP01000027_1_27

11. 5,10-methylenetetrahydrofolate reductase (NADH) (MTHFR2), EC 1.5.1.20
   2 H+ + 5,10-Methylenetetrahydrofolate + NADH → 5-Methyltetrahydrofolate + NAD+  (cytosol)
   Genes: NZ_JVGP01000008_1_74

12. 5,10-methylenetetrahydrofolate reductase (NADH) (MTHFR2_1), EC 1.5.1.20
   H+ + 5,10-Methylenetetrahydrofolate + NADH → 5-Methyltetrahydrofolate + NAD+  (cytosol)
   Genes: NZ_JVGP01000008_1_74

13. 5 10 methylenetetrahydrofolatereductase  NADPH (MTHFR3), EC 1.5.1.20
   2 H+ + 5,10-Methylenetetrahydrofolate + NADPH → 5-Methyltetrahydrofolate + NADP+  (cytosol)
   Genes: NZ_JVGP01000008_1_74

14. Glycolaldehyde dehydrogenase (GCALDD), EC 1.2.1.21
   Glycolaldehyde + H2O + NAD+ → Glycolate + 2 H+ + NADH  (cytosol)

15. 2-amino-4-hydroxy-6-hydroxymethyldihydropteridine diphosphokinase (HPPK)
   ATP + 2 Amino 4 hydroxy 6 hydroxymethyl 7 8 dihydropteridine → AMP + H+ + 2 Amino 4 hydroxy 6 hydroxymethyl 7 8 dihydropteridine diphosphate C7H8N5O8P2  (cytosol)
   Genes: NZ_JVGP01000016_1_55

16. Dihydropteroate synthase (FOLD3), EC 2.5.1.15
   4-Aminobenzoate + 2 Amino 4 hydroxy 6 hydroxymethyl 7 8 dihydropteridine diphosphate C7H8N5O8P2 → Dihydropteroate + Diphosphate  (cytosol)
   Genes: NZ_JVGP01000016_1_52

17. Dihydrofolate reductase (DHFOR2)
   7,8-Dihydrofolate + NADP+ ⇌ NADPH + Folate  (cytosol)
   Genes: NZ_JVGP01000037_1_2

18. Folate reductase (FOLR2), EC 1.5.1.3
   NADPH + Folate → 7,8-Dihydrofolate + NADP+  (cytosol)

Genes: NZ_JVGP01000037_1_2, NZ_JVGP01000016_1_52, NZ_JVGP01000003_1_8, NZ_JVGP01000008_1_80, NZ_JVGP01000008_1_82, NZ_JVGP01000027_1_27, NZ_JVGP01000016_1_55, NZ_JVGP01000008_1_81, NZ_JVGP01000012_1_73, NZ_JVGP01000037_1_150, NZ_JVGP01000008_1_74, NZ_JVGP01000037_1_120